A KEGG organism pathway
Organism: Sphingomonas sp. R1 (Prokaryotes > Bacteria > Alphaproteobacteria > Sphingomonas)
The steps and any description are KEGG's general ones. This genome's genes are matched to them by orthology.
Only part of this genome's gene assignments is listed here.

Reaction sequence 1 (genes listed for only part of it):
1. Glycerone phosphate <=> D-Glyceraldehyde 3-phosphate. D-Glyceraldehyde 3-phosphate <=> Glycerone phosphate (R01015, EC 5.3.1.1). Catalysed by triosephosphate isomerase (TIM): tpiA (OIM94_04960).
2. D-Glyceraldehyde 3-phosphate <=> 3-Phospho-D-glyceroyl phosphate. D-Glyceraldehyde 3-phosphate + Orthophosphate + NAD+ <=> 3-Phospho-D-glyceroyl phosphate + NADH + H+ (R01061, EC 1.2.1.12). Catalysed by glyceraldehyde 3-phosphate dehydrogenase (phosphorylating): gap (OIM94_06030).
3. 3-Phospho-D-glyceroyl phosphate <=> 3-Phospho-D-glycerate. Reaction R01512.
4. 3-Phospho-D-glycerate <=> 2-Phospho-D-glycerate. 2-Phospho-D-glycerate <=> 3-Phospho-D-glycerate (R01518, EC 5.4.2.11). Catalysed by 2,3-bisphosphoglycerate-dependent phosphoglycerate mutase: gpmA (OIM94_10155).
5. 2-Phospho-D-glycerate <=> Phosphoenolpyruvate. 2-Phospho-D-glycerate <=> Phosphoenolpyruvate + H2O (R00658, EC 4.2.1.11). Catalysed by enolase 1/2/3: eno (OIM94_04120).
6. Phosphoenolpyruvate => Pyruvate. ATP + Pyruvate <=> ADP + Phosphoenolpyruvate (R00200, EC 2.7.1.40). Catalysed by pyruvate kinase: pyk (OIM94_09575).

Further reactions:
alpha-D-Glucose 6-phosphate <=> D-Fructose 6-phosphate (R13199, EC 5.3.1.9). Catalysed by glucose-6-phosphate isomerase: pgi (OIM94_14035).
D-Fructose 1,6-bisphosphate => D-Fructose 6-phosphate. D-Fructose 1,6-bisphosphate + H2O <=> D-Fructose 6-phosphate + Orthophosphate (R00762, EC 3.1.3.11). Catalysed by fructose-1,6-bisphosphatase II / sedoheptulose-1,7-bisphosphatase: glpX (OIM94_13275).
Pyruvate + Thiamin diphosphate => 2-(alpha-Hydroxyethyl)thiamine diphosphate. Pyruvate + Thiamin diphosphate <=> 2-(alpha-Hydroxyethyl)thiamine diphosphate + CO2 (R00014, EC 1.2.4.1). Catalysed by pyruvate dehydrogenase E1 component subunit alpha: pdhA (OIM94_04110); pyruvate dehydrogenase E1 component subunit beta: OIM94_04105.
2-(alpha-Hydroxyethyl)thiamine diphosphate + Enzyme N6-(lipoyl)lysine <=> [Dihydrolipoyllysine-residue acetyltransferase] S-acetyldihydrolipoyllysine + Thiamin diphosphate (R03270, EC 1.2.4.1). Catalysed by pyruvate dehydrogenase E1 component subunit alpha: pdhA; pyruvate dehydrogenase E1 component subunit beta: OIM94_04105.
Enzyme N6-(dihydrolipoyl)lysine <=> Enzyme N6-(lipoyl)lysine. Enzyme N6-(dihydrolipoyl)lysine + NAD+ <=> Enzyme N6-(lipoyl)lysine + NADH + H+ (R07618, EC 1.8.1.4). Catalysed by dihydrolipoyl dehydrogenase: lpdA (OIM94_10640), lpdA (OIM94_15990).
alpha-D-Glucose <=> beta-D-Glucose (R01602, EC 5.1.3.3). Catalysed by aldose 1-epimerase: OIM94_15955.
alpha-D-Glucose 6-phosphate <=> beta-D-Glucose 6-phosphate (R02739, EC 5.3.1.9). Catalysed by glucose-6-phosphate isomerase: pgi.
alpha-D-Glucose 6-phosphate <=> beta-D-Fructose 6-phosphate (R02740, EC 5.3.1.9). Catalysed by glucose-6-phosphate isomerase: pgi.
Pyruvate <=> Phosphoenolpyruvate. ATP + Pyruvate + Orthophosphate <=> AMP + Phosphoenolpyruvate + Diphosphate (R00206, EC 2.7.9.1). Catalysed by pyruvate, orthophosphate dikinase: ppdK (OIM94_08225).
Acetate => Acetyl-CoA. ATP + Acetate + CoA <=> AMP + Diphosphate + Acetyl-CoA (R00235, EC 6.2.1.1). Catalysed by acetyl-CoA synthetase: acs (OIM94_15720).

Name of this pathway: Glycolysis / Gluconeogenesis - Sphingomonas sp. R1
KEGG pathway sprr00010
Class: Metabolism > Carbohydrate metabolism

Modules complete in this genome:
Glycolysis, core module involving three-carbon compounds (M00002)
Gluconeogenesis, oxaloacetate => fructose-6P (M00003)
